AGORA2 Staphylococcus aureus subsp aureus CIG1214: Heme synthesis
Organism: Staphylococcus aureus subsp aureus CIG1214
10 reactions and 10 genes.

reaction | equation | compartment | EC | gene rule | PMID
G1SAT: glutamate-1-semialdehyde aminotransferase | L-Glutamate 1-semialdehyde ⇌ 5-Amino-4-oxopentanoate | cytosol | 5.4.3.8 | DH44_RS16090 or DH44_RS17340 | -
PPBNGS: Porphobilinogen Synthase | 2 5-Amino-4-oxopentanoate → 2 Water + proton + Porphobilinogen | cytosol | 4.2.1.24 | DH44_RS16095 | -
HMBS: Hydroxymethylbilane Synthase | Water + 4 Porphobilinogen → Hydroxymethylbilane + 4 Ammonium | cytosol | 2.5.1.61, 4.3.1.8 | DH44_RS16105 | -
UPP3S: Uroporphyrinogen-Iii Synthase | Hydroxymethylbilane → Water + Uroporphyrinogen III | cytosol | 4.2.1.75 | DH44_RS16100 | -
UPPDC1: Uroporphyrinogen Decarboxylase (Uroporphyrinogen Iii) | 4 proton + Uroporphyrinogen III → 4 Carbon dioxide + Coproporphyrinogen III | cytosol | 4.1.1.37 | DH44_RS17030 | -
CPPPGO: Coproporphyrinogen Oxidase (O2 Required) | Coproporphyrinogen III + 2 proton + O2 → 2 Carbon dioxide + 2 Water + Protoporphyrinogen IX | cytosol | 1.3.3.3 | DH44_RS15645 | -
PPPH: protoporphyrin hydrolase | 3 O2 + 2 Protoporphyrinogen IX → 6 Water + 2 Protoporphyrin | cytosol | 1.3.3.4 | DH44_RS17020 | -
FCLTc: Ferrochelatase, Cytosol | Fe2+ + Protoporphyrin → 2 proton + Protoheme | cytosol | - | DH44_RS17025 | -
HEMEOS: Heme O synthase | Farnesyl diphosphate + Water + Protoheme → Heme O + Diphosphate | cytosol | 2.5.1.- | DH44_RS11765 | -
UPPDC2b: uroporphyrinogen decarboxylase (uroporphyrinogen I) | UroporphyrinogenI + 4 proton → 4 Carbon dioxide + Coproporphyrinogen I | cytosol | 4.1.1.37 | DH44_RS17030 | -

Genes: DH44_RS15645, DH44_RS17025, DH44_RS16090, DH44_RS17340, DH44_RS11765, DH44_RS16105, DH44_RS16095, DH44_RS17020, DH44_RS16100, DH44_RS17030